# De Novo Triacylglycerol Biosynthesis TG(14:1(9Z)/22:4(7Z,10Z,13Z,16Z)/22:5(4Z,7Z,10Z,13Z,16Z)) (SMP0073473, PW074489)

Organism: Bos taurus
Category: Metabolite Pathway / Metabolic
Propagated by homology from SMP0021033

## Description
A triglyceride (TG, triacylglycerol, TAG, or triacylglyceride) is an ester derived from glycerol and three fatty acids. Triglycerides are the main constituents of body fat in humans and other animals, as well as vegetable fat. They are also present in the blood to enable the bidirectional transference of adipose fat and blood glucose from the liver, and are a major component of human skin oils (Wikipedia). De novo biosynthesis of triglycerides is also known as the phosphatidic acid pathway, and it is mainly associated with the liver and adipose tissue. All membrane-localized enzymes are coloured dark green in the image. First, dihydroxyacetone phosphate (or glycerone phosphate) from glycolysis is used by the cytosolic enzyme glycerol-3-phosphate dehydrogenase [NAD(+)] to synthesize sn-glycerol 3-phosphate. Second, the mitochondrial outer membrane enzyme glycerol-3-phosphate acyltransferase esterifies an acyl-group to the sn-1 position of sn-glycerol 3-phosphate to form 1-acyl-sn-glycerol 3-phosphate (lysophosphatidic acid or LPA). The next three steps are localized to the endoplasmic reticulum membrane. The enzyme 1-acyl-sn-glycerol-3-phosphate acyltransferase converts LPA into phosphatidic acid (1,2-diacyl-sn-glycerol 3-phosphate) by esterifying an acyl-group to the sn-2 position of the glycerol backbone. Next, magnesium-dependent phosphatidate phosphatase catalyzes the conversion of phosphatidic acid into diacylglycerol. Last, the enzyme diacylglycerol O-acyltransferase synthesizes triacylglycerol from diacylglycerol and a fatty acyl-CoA.

## Proteins
Glycerol-3-phosphate dehydrogenase [NAD(+)], cytoplasmic (GPD1, Q5EA88); Dihydroxyacetone phosphate acyltransferase (GNPAT, A4IF87); Lipin 1 (LPIN1, E1BPE8); Diacylglycerol O-acyltransferase 1 (DGAT1, Q8MK44); 1-acyl-sn-glycerol-3-phosphate acyltransferase alpha (AGPAT1, Q95JH2)

## Metabolites
Adrenoyl-CoA; Coenzyme A; DG(14:1(9Z)/22:4(7Z,10Z,13Z,16Z)/0:0); Dihydroxyacetone phosphate; Glycerol 3-phosphate; Hydrogen Ion; LPA(14:1(9Z)/0:0); Myristoleoyl-CoA; NAD; NADH; Osbondoyl-CoA; PA(14:1(9Z)/22:4(7Z,10Z,13Z,16Z)); Phosphate; TG(14:1(9Z)/22:4(7Z,10Z,13Z,16Z)/22:5(4Z,7Z,10Z,13Z,16Z)); Water

## Reactions and transport
1. NADH + Dihydroxyacetone phosphate + Hydrogen Ion => NAD + Glycerol 3-phosphate; catalysed by Glycerol-3-phosphate dehydrogenase [NAD(+)], cytoplasmic (GPD1)
2. Myristoleoyl-CoA + Glycerol 3-phosphate => Coenzyme A + LPA(14:1(9Z)/0:0); catalysed by Dihydroxyacetone phosphate acyltransferase (GNPAT)
3. Transport: LPA(14:1(9Z)/0:0) [Mitochondrial Outer Membrane] => LPA(14:1(9Z)/0:0) [Endoplasmic Reticulum Membrane]
4. LPA(14:1(9Z)/0:0) + Adrenoyl-CoA => Coenzyme A + PA(14:1(9Z)/22:4(7Z,10Z,13Z,16Z)); catalysed by 1-acyl-sn-glycerol-3-phosphate acyltransferase alpha (AGPAT1)
5. Water + PA(14:1(9Z)/22:4(7Z,10Z,13Z,16Z)) => DG(14:1(9Z)/22:4(7Z,10Z,13Z,16Z)/0:0) + Phosphate; catalysed by Lipin 1 (LPIN1)
6. Osbondoyl-CoA + DG(14:1(9Z)/22:4(7Z,10Z,13Z,16Z)/0:0) => Coenzyme A + TG(14:1(9Z)/22:4(7Z,10Z,13Z,16Z)/22:5(4Z,7Z,10Z,13Z,16Z)); catalysed by Diacylglycerol O-acyltransferase 1 (DGAT1)

## Linked pathways
Glycolysis via Dihydroxyacetone phosphate

## References
PMID 8944226, PMID 16305752, PMID 11860120, PMID 19393038, PMID 11827942, PMID 12077321